# Benzoate degradation - Flavobacterium psychrophilum V3-5
KEGG pathway fpv00362
Organism: Flavobacterium psychrophilum V3-5 (Prokaryotes > Bacteria > Bacteroidota > Flavobacterium)
Derived from the reference map by orthology, which does not show that the pathway is active here.
Class: Metabolism > Xenobiotics biodegradation and metabolism

## Reactions
Cyclohexane-1-carboxylate => trans-4-Hydroxycyclohexanecarboxylate. Cyclohexane-1-carboxylate + 2 Reduced ferredoxin + Oxygen + 2 H+ <=> trans-4-Hydroxycyclohexanecarboxylate + 2 Oxidized ferredoxin + H2O (R13327, EC 1.14.15.40). Catalysed by ferredoxin, 2Fe-2S: IA03_11900.
3-Oxoadipyl-CoA => Succinyl-CoA + Acetyl-CoA. Succinyl-CoA + Acetyl-CoA <=> CoA + 3-Oxoadipyl-CoA (R00829, EC 2.3.1.16). Catalysed by acetyl-CoA acyltransferase: IA03_08365.
3-Hydroxypimeloyl-CoA => 3-Oxopimeloyl-CoA. 3-Hydroxypimeloyl-CoA + NAD+ <=> 3-Oxopimeloyl-CoA + NADH + H+ (R05305, EC 1.1.1.35). Catalysed by 3-hydroxyacyl-CoA dehydrogenase: IA03_08355.
3-Oxopimeloyl-CoA => Glutaryl-CoA. 3-Oxopimeloyl-CoA + CoA <=> Glutaryl-CoA + Acetyl-CoA (R05586, EC 2.3.1.16). Catalysed by acetyl-CoA acyltransferase: IA03_08365.
Glutaryl-CoA => Crotonoyl-CoA. Glutaryl-CoA + Electron-transferring flavoprotein <=> Crotonoyl-CoA + Reduced electron-transferring flavoprotein + CO2 (R02488, EC 1.3.8.6). Catalysed by glutaryl-CoA dehydrogenase: IA03_01685.
(S)-3-Hydroxybutanoyl-CoA => Acetoacetyl-CoA. (S)-3-Hydroxybutanoyl-CoA + NADP+ <=> Acetoacetyl-CoA + NADPH + H+ (R01976, EC 1.1.1.157). Catalysed by 3-hydroxybutyryl-CoA dehydrogenase: IA03_04685, IA03_09335.
Acetoacetyl-CoA => Acetyl-CoA. 2 Acetyl-CoA <=> CoA + Acetoacetyl-CoA (R00238, EC 2.3.1.16, 2.3.1.9). Catalysed by acetyl-CoA C-acetyltransferase: IA03_03860, IA03_07645; acetyl-CoA acyltransferase: IA03_08365.
